One subsystem of AGORA2 Streptococcus agalactiae BSU165, a genome-scale metabolic model of Streptococcus agalactiae BSU165, version 2.01: 7 reactions and 8 genes.

1. Erythronate 4-phosphate (4per) dehydrogenase, EC 1.1.1.290
   4-Phospho-D-erythronate + NAD+ <-> H+ + NADH + 2-Oxo-3-hydroxy-4-phosphobutanoate  (cytosol)
   Genes: 1154831.3.537_4.peg or 1154831.3.538_4.peg
   MetaNetX MNXR4160

2. O-Phospho-4-hydroxy-L-threonine:2-oxoglutarate aminotransferase, EC 2.6.1.52
   L-glutamate + 2-Oxo-3-hydroxy-4-phosphobutanoate <-> 2-Oxoglutarate + O-Phospho-4-hydroxy-L-threonine  (cytosol)
   Genes: 1154831.3.535.peg
   MetaNetX MNXR32039

3. 4-Hydroxy-L-threonine synthase, EC 4.2.3.1
   H2O + O-Phospho-4-hydroxy-L-threonine -> 4-Hydroxy-L-threonine + phosphate  (cytosol)
   Genes: SAG0106_RS116095 or WP_001029133.1
   MetaNetX MNXR239

4. Pyridoxine biosynthesis glutamine amidotransferase, EC 2.4.2.-
   Glyceraldehyde 3-phosphate + L-glutamine + D-ribulose 5-phosphate(2-) -> L-glutamate + 3 H2O + H+ + phosphate + Pyridoxal 5-phosphate  (cytosol)
   MetaNetX MNXR79873

5. Pyridoxamine Kinase, EC 2.7.1.35
   ATP + Pyridoxamine -> ADP + H+ + Pyridoxamine 5-phosphate  (cytosol)
   Genes: SAG0106_RS112605 or WP_001220331.1
   Rhea 25107; KEGG R02493; MetaNetX MNXR103357

6. Pyridoxal Kinase, EC 2.7.1.35
   ATP + Pyridoxal -> ADP + H+ + Pyridoxal 5-phosphate  (cytosol)
   Genes: 1154831.3.715_12.peg
   Rhea 10227; KEGG R00174; MetaNetX MNXR103361

7. Pyridoxine Kinase, EC 2.7.1.35
   ATP + Pyridoxine -> ADP + H+ + Pyridoxine 5-phosphate  (cytosol)
   Genes: SAG0106_RS112605 or WP_001220331.1
   Rhea 25111; KEGG R01909; MetaNetX MNXR103362

Subsystem: Vitamin B6 metabolism